Glycerophospholipid metabolism in Salmonella enterica subsp enterica serovar Agona str 31 H 09 (part 2 of 2)
Subsystem of AGORA2 Salmonella enterica subsp enterica serovar Agona str 31 H 09, a genome-scale metabolic model of Salmonella enterica subsp enterica serovar Agona str 31 H 09, version 2.01. It holds 206 reactions and 68 genes.

105. anteisoheptadecanoyl-phosphatidylserine decarboxylase (PSDAI17), EC 4.1.1.65
   H+ + Phosphatidylserine (14-methyl-hexadecanoyl, anteiso-C17) => CO2 + Phosphatidylethanolamine (14-methyl-hexadecanoyl, anteiso-C17)  (cytosol)
   Genes: SA31_RS12650

106. isotetradecanoyl-glycerol-3-phosphate O-acyltransferase (G3PATI14), EC 2.3.1.15
   Glycerol 3-phosphate + H+ + fa1coa,Iso-C14:0 CoA Isotetradecanoyl-CoA => 1-isotetradecanoyl-sn-glycerol 3-phosphate (12-methyl-tridecanoyl, iso-C14) + CoA  (cytosol)
   Genes: (WP_001272784.1 or SA31_RS23200) or (SA31_RS24680 and SA31_RS20580)

107. isotetradecanoyl-1-acylglycerol-3-phosphate O-acyltransferase (ACOAAGPATI14), EC 2.3.1.51
   1-isotetradecanoyl-sn-glycerol 3-phosphate (12-methyl-tridecanoyl, iso-C14) + fa1coa,Iso-C14:0 CoA Isotetradecanoyl-CoA => CoA + H+ + 1,2-diisotetradecanoyl-sn-glycerol 3-phosphate (12-methyl-tridecanoyl, iso-C14)  (cytosol)
   Genes: WP_000965730.1 or SA31_RS09610

108. isotetradecanoyl-phosphatidate cytidylyltransferase (DASYNI14), EC 2.7.7.41
   CTP + H+ + 1,2-diisotetradecanoyl-sn-glycerol 3-phosphate (12-methyl-tridecanoyl, iso-C14) => CDP-1,2-diisotetradecanoylglycerol (12-methyl-tridecanoyl, iso-C14) + Diphosphate  (cytosol)
   Genes: SA31_RS26300 or WP_000922422.1

109. isotetradecanoyl-CDPdiacylglycerolsn-glycerol-3-phosphate 3-phosphatidyltransferase (PGSAI14), EC 2.7.8.5
   CDP-1,2-diisotetradecanoylglycerol (12-methyl-tridecanoyl, iso-C14) + Glycerol 3-phosphate => CMP + H+ + Phosphatidylglycerophosphate (12-methyltridecanoyl, iso-C14)  (cytosol)
   Genes: WP_001160192.1 or SA31_RS16750

110. isotetradecanoyl-Phosphatidylglycerophosphate phosphohydrolase (PGPPI14), EC 3.1.3.27
   H2O + Phosphatidylglycerophosphate (12-methyltridecanoyl, iso-C14) => Phosphatidylglycerol (12-methyltridecanoyl, iso-C14) + phosphate  (cytosol)
   Genes: (WP_000154063.1 or SA31_RS10910) or (SA31_RS17820 or WP_000948651.1)

111. isotetradecanoyl-CDPdiacylglycerol-serine O-phosphatidyltransferase (PSSAI14), EC 2.7.8.8
   CDP-1,2-diisotetradecanoylglycerol (12-methyl-tridecanoyl, iso-C14) + L-serine => CMP + H+ + Phosphatidylserine (12-methyl-tridecanoyl, iso-C14)  (cytosol)
   Genes: SA31_RS15955

112. isotetradecanoyl-phosphatidylserine decarboxylase (PSDI14), EC 4.1.1.65
   H+ + Phosphatidylserine (12-methyl-tridecanoyl, iso-C14) => CO2 + Phosphatidylethanolamine (12-methyl-tridecanoyl, iso-C14)  (cytosol)
   Genes: SA31_RS12650

113. isopentadecanoyl-glycerol-3-phosphate O-acyltransferase (G3PATI15), EC 2.3.1.15
   Glycerol 3-phosphate + H+ + fa3coa,Iso-C15:0 CoA Isopentadecanoyl-CoA => 1-isopentadecanoyl-sn-glycerol 3-phosphate (13-methyl-tetradecanoyl, iso-C15) + CoA  (cytosol)
   Genes: (SA31_RS23200 or WP_001272784.1) or (SA31_RS24680 and SA31_RS20580)

114. isopentadecanoyl-1-acylglycerol-3-phosphate O-acyltransferase (ACOAAGPATI15), EC 2.3.1.51
   1-isopentadecanoyl-sn-glycerol 3-phosphate (13-methyl-tetradecanoyl, iso-C15) + fa3coa,Iso-C15:0 CoA Isopentadecanoyl-CoA => CoA + H+ + 1,2-diisopentadecanoyl-sn-glycerol 3-phosphate (13-methyl-tetradecanoyl, iso-C15)  (cytosol)
   Genes: WP_000965730.1 or SA31_RS09610

115. isopentadecanoyl-phosphatidate cytidylyltransferase (DASYNI15), EC 2.7.7.41
   CTP + H+ + 1,2-diisopentadecanoyl-sn-glycerol 3-phosphate (13-methyl-tetradecanoyl, iso-C15) => CDP-1,2-diisopentadecanoylglycerol (13-methyl-tetradecanoyl, iso-C15) + Diphosphate  (cytosol)
   Genes: SA31_RS26300 or WP_000922422.1

116. isopentadecanoyl-CDPdiacylglycerolsn-glycerol-3-phosphate 3-phosphatidyltransferase (PGSAI15), EC 2.7.8.5
   CDP-1,2-diisopentadecanoylglycerol (13-methyl-tetradecanoyl, iso-C15) + Glycerol 3-phosphate => CMP + H+ + Phosphatidylglycerophosphate (13-methyltetradecanoyl, iso-C15)  (cytosol)
   Genes: WP_001160192.1 or SA31_RS16750

117. isopentadecanoyl-Phosphatidylglycerophosphate phosphohydrolase (PGPPI15), EC 3.1.3.27
   H2O + Phosphatidylglycerophosphate (13-methyltetradecanoyl, iso-C15) => Phosphatidylglycerol (13-methyltetradecanoyl, iso-C15) + phosphate  (cytosol)
   Genes: (SA31_RS10910 or WP_000154063.1) or (SA31_RS17820 or WP_000948651.1)

118. isopentadecanoyl-CDPdiacylglycerol-serine O-phosphatidyltransferase (PSSAI15), EC 2.7.8.8
   CDP-1,2-diisopentadecanoylglycerol (13-methyl-tetradecanoyl, iso-C15) + L-serine => CMP + H+ + Phosphatidylserine (13-methyl-tetradecanoyl, iso-C15)  (cytosol)
   Genes: SA31_RS15955

119. isopentadecanoyl-phosphatidylserine decarboxylase (PSDI15), EC 4.1.1.65
   H+ + Phosphatidylserine (13-methyl-tetradecanoyl, iso-C15) => CO2 + Phosphatidylethanolamine (13-methyl-tetradecanoyl, iso-C15)  (cytosol)
   Genes: SA31_RS12650

120. isohexadecanoyl-glycerol-3-phosphate O-acyltransferase (G3PATI16), EC 2.3.1.15
   Glycerol 3-phosphate + H+ + fa6coa,Iso-C16:0 CoA Isohexadecanoyl-CoA => 1-isohexadecanoyl-sn-glycerol 3-phosphate (14-methyl-pentadecanoyl, iso-C16) + CoA  (cytosol)
   Genes: (SA31_RS23200 or WP_001272784.1) or (SA31_RS24680 and SA31_RS20580)

121. isohexadecanoyl-1-acylglycerol-3-phosphate O-acyltransferase (ACOAAGPATI16), EC 2.3.1.51
   1-isohexadecanoyl-sn-glycerol 3-phosphate (14-methyl-pentadecanoyl, iso-C16) + fa6coa,Iso-C16:0 CoA Isohexadecanoyl-CoA => CoA + H+ + 1,2-diisohexadecanoyl-sn-glycerol 3-phosphate (14-methyl-pentadecanoyl, iso-C16)  (cytosol)
   Genes: WP_000965730.1 or SA31_RS09610

122. isohexadecanoyl-phosphatidate cytidylyltransferase (DASYNI16), EC 2.7.7.41
   CTP + H+ + 1,2-diisohexadecanoyl-sn-glycerol 3-phosphate (14-methyl-pentadecanoyl, iso-C16) => CDP-1,2-diisohexadecanoylglycerol (14-methyl-pentadecanoyl, iso-C16) + Diphosphate  (cytosol)
   Genes: SA31_RS26300 or WP_000922422.1

123. isohexadecanoyl-CDPdiacylglycerolsn-glycerol-3-phosphate 3-phosphatidyltransferase (PGSAI16), EC 2.7.8.5
   CDP-1,2-diisohexadecanoylglycerol (14-methyl-pentadecanoyl, iso-C16) + Glycerol 3-phosphate => CMP + H+ + Phosphatidylglycerophosphate (14-methylpentadecanoyl, iso-C16)  (cytosol)
   Genes: SA31_RS16750 or WP_001160192.1

124. isohexadecanoyl-Phosphatidylglycerophosphate phosphohydrolase (PGPPI16), EC 3.1.3.27
   H2O + Phosphatidylglycerophosphate (14-methylpentadecanoyl, iso-C16) => Phosphatidylglycerol (14-methylpentadecanoyl, iso-C16) + phosphate  (cytosol)
   Genes: (SA31_RS10910 or WP_000154063.1) or (WP_000948651.1 or SA31_RS17820)

125. isohexadecanoyl-CDPdiacylglycerol-serine O-phosphatidyltransferase (PSSAI16), EC 2.7.8.8
   CDP-1,2-diisohexadecanoylglycerol (14-methyl-pentadecanoyl, iso-C16) + L-serine => CMP + H+ + Phosphatidylserine (14-methyl-pentadecanoyl, iso-C16)  (cytosol)
   Genes: SA31_RS15955

126. isohexadecanoyl-phosphatidylserine decarboxylase (PSDI16), EC 4.1.1.65
   H+ + Phosphatidylserine (14-methyl-pentadecanoyl, iso-C16) => CO2 + Phosphatidylethanolamine (14-methyl-pentadecanoyl, iso-C16)  (cytosol)
   Genes: SA31_RS12650

127. isoheptadecanoyl-glycerol-3-phosphate O-acyltransferase (G3PATI17), EC 2.3.1.15
   Glycerol 3-phosphate + fa11coa, Iso-C17:0 CoA Isoheptadecanoyl-CoA => 1-isoheptadecanoyl-sn-glycerol 3-phosphate (15-methyl-hexadecanoyl, iso-C17) + CoA  (cytosol)
   Genes: (SA31_RS23200 or WP_001272784.1) or (SA31_RS24680 and SA31_RS20580)

128. isoheptadecanoyl-1-acylglycerol-3-phosphate O-acyltransferase (ACOAAGPATI17), EC 2.3.1.51
   1-isoheptadecanoyl-sn-glycerol 3-phosphate (15-methyl-hexadecanoyl, iso-C17) + fa11coa, Iso-C17:0 CoA Isoheptadecanoyl-CoA => CoA + 1,2-diisoheptadecanoyl-sn-glycerol 3-phosphate (15-methyl-hexadecanoyl, iso-C17)  (cytosol)
   Genes: SA31_RS09610 or WP_000965730.1

129. isoheptadecanoyl-phosphatidate cytidylyltransferase (DASYNI17), EC 2.7.7.41
   CTP + H+ + 1,2-diisoheptadecanoyl-sn-glycerol 3-phosphate (15-methyl-hexadecanoyl, iso-C17) => CDP-1,2-diisoheptadecanoylglycerol (15-methyl-hexadecanoyl, iso-C17) + Diphosphate  (cytosol)
   Genes: WP_000922422.1 or SA31_RS26300

130. isoheptadecanoyl-CDPdiacylglycerolsn-glycerol-3-phosphate 3-phosphatidyltransferase (PGSAI17), EC 2.7.8.5
   CDP-1,2-diisoheptadecanoylglycerol (15-methyl-hexadecanoyl, iso-C17) + Glycerol 3-phosphate => CMP + H+ + Phosphatidylglycerophosphate (15-methyl-hexadecanoyl, iso-C17)  (cytosol)
   Genes: WP_001160192.1 or SA31_RS16750

131. isoheptadecanoyl-Phosphatidylglycerophosphate phosphohydrolase (PGPPI17), EC 3.1.3.27
   H2O + Phosphatidylglycerophosphate (15-methyl-hexadecanoyl, iso-C17) => Phosphatidylglycerol (15-methyl-hexadecanoyl, iso-C17) + phosphate  (cytosol)
   Genes: (SA31_RS10910 or WP_000154063.1) or (SA31_RS17820 or WP_000948651.1)

132. isoheptadecanoyl-CDPdiacylglycerol-serine O-phosphatidyltransferase (PSSAI17), EC 2.7.8.8
   CDP-1,2-diisoheptadecanoylglycerol (15-methyl-hexadecanoyl, iso-C17) + L-serine => CMP + H+ + Phosphatidylserine (15-methyl-hexadecanoyl, iso-C17)  (cytosol)
   Genes: SA31_RS15955

133. isoheptadecanoyl-phosphatidylserine decarboxylase (PSDI17), EC 4.1.1.65
   H+ + Phosphatidylserine (15-methyl-hexadecanoyl, iso-C17) => CO2 + Phosphatidylethanolamine (15-methyl-hexadecanoyl, iso-C17)  (cytosol)
   Genes: SA31_RS12650

134. Glycerol-3-Phosphate Dehydrogenase (NAD) (G3PD1), EC 1.1.1.94
   Glycerol 3-phosphate + NAD+ <=> Dihydroxyacetone phosphate + H+ + NADH  (cytosol)
   Genes: SA31_RS13885 or SA31_RS13885

135. Alkaline Phosphatase (ALKP), EC 3.1.3.1
   Dihydroxyacetone phosphate + H2O => glycerone + phosphate  (cytosol)
   Genes: WP_000985574.1 or WP_000217910.1

136. Acyl-CoA:glycerone-phosphate O-acyltransferase (GPOAT)
   Acyl coenzyme A + Dihydroxyacetone phosphate <=> 1-acylglycerone 3-phosphate(2-) + CoA + H+  (cytosol)
   Genes: WP_001122767.1 or SA31_RS22930

137. glycerol-3-phosphate dehydrogenase (NADP) (G3PD2), EC 1.1.1.94
   Glycerol 3-phosphate + NADP+ => Dihydroxyacetone phosphate + H+ + NADPH  (cytosol)
   Genes: SA31_RS13885 or SA31_RS13885

138. glycerol-3-phosphate dehydrogenase (ubiquinone-8) (G3PD5), EC 1.1.99.5
   Glycerol 3-phosphate + Ubiquinone-8 => Dihydroxyacetone phosphate + Ubiquinol-8  (cytosol)
   Genes: WP_000448178.1

139. glycerol-3-phosphate dehydrogenase (menaquinone-8) (G3PD6), EC 1.1.99.5
   Glycerol 3-phosphate + Menaquinone 8 => Dihydroxyacetone phosphate + Menaquinol 8  (cytosol)
   Genes: SA31_RS14725 or ((WP_000667161.1 or SA31_RS15985) and SA31_RS15990)

140. glycerol-3-phosphate dehydrogenase (demethylmenaquinone-8) (G3PD7), EC 1.1.99.5
   2-Demethylmenaquinone 8 + Glycerol 3-phosphate => 2-Demethylmenaquinol 8 + Dihydroxyacetone phosphate  (cytosol)
   Genes: SA31_RS14725 or ((WP_000667161.1 or SA31_RS15985) and SA31_RS15990)

141. glycerol 3 phosphate dehydrogenase FAD irreversible (G3PD8i)
   FAD + Glycerol 3-phosphate => Dihydroxyacetone phosphate + FADH2  (cytosol)
   Genes: (SA31_RS15985 or WP_000667161.1) or SA31_RS14725 or SA31_RS15990 or WP_000448178.1

142. Phosphatidylserine syntase (n-C14:0) (PSSA140), EC 2.7.8.8
   CDP-1,2-ditetradecanoylglycerol + L-serine => CMP + H+ + phosphatidylserine (ditetradecanoyl, n-C14:0)  (cytosol)
   Genes: SA31_RS15955

143. Phosphatidylserine decarboxylase (n-C14:0) (PSD140), EC 4.1.1.65
   H+ + phosphatidylserine (ditetradecanoyl, n-C14:0) => CO2 + phosphatidylethanolamine (ditetradecanoyl, n-C14:0)  (cytosol)
   Genes: SA31_RS12650

144. N-Acyl-L-amino-acid amidohydrolase (ALAAH)
   N-Acyl-L-amino acid + H2O <=> R total + H+ + L-2-Amino acid  (cytosol)
   Genes: WP_001277822.1

145. CDP-choline:1-alkyl-2-acetylglycerol cholinephosphotransferase (CDPCCPT)
   1-Alkyl-2-acetyl-sn-glycerol + CDPcholine <=> 2-Acetyl-1-alkyl-sn-glycero-3-phosphocholine + CMP + H+  (cytosol)
   Genes: WP_000052221.1

146. 6-carboxyhexanoate-CoA ligase (CHCOAL), EC 6.2.1.14
   ATP + CoA + Pimelate => AMP + Pimeloyl-CoA + Diphosphate  (cytosol)

147. diacylglycerol kinase (n-C12:0) (DAGK120), EC 2.7.1.107
   1,2-Diacyl-sn-glycerol (didodecanoyl, n-C12:0) + ATP => ADP + H+ + 1,2-didodecanoyl-sn-glycerol 3-phosphate  (cytosol)
   Genes: SA31_RS23205 or WP_000002900.1

148. diacylglycerol kinase (n-C14:0) (DAGK140), EC 2.7.1.107
   1,2-Diacyl-sn-glycerol (ditetradecanoyl, n-C14:0) + ATP => ADP + H+ + 1,2-ditetradecanoyl-sn-glycerol 3-phosphate  (cytosol)
   Genes: SA31_RS23205 or WP_000002900.1

149. diacylglycerol kinase (n-C14:1) (DAGK141), EC 2.7.1.107
   1,2-Diacyl-sn-glycerol (ditetradec-7-enoyl, n-C14:1) + ATP => ADP + H+ + 1,2-ditetradec-7-enoyl-sn-glycerol 3-phosphate  (cytosol)
   Genes: WP_000002900.1 or SA31_RS23205

150. diacylglycerol kinase (n-C16:0) (DAGK160), EC 2.7.1.107
   1,2-Diacyl-sn-glycerol (dihexadecanoyl, n-C16:0) + ATP => ADP + H+ + 1,2-dihexadecanoyl-sn-glycerol 3-phosphate  (cytosol)
   Genes: SA31_RS23205 or WP_000002900.1

151. diacylglycerol kinase (n-C16:1) (DAGK161), EC 2.7.1.107
   1,2-Diacyl-sn-glycerol (dihexadec-9-enoyl, n-C16:1) + ATP => ADP + H+ + 1,2-dihexadec-9-enoyl-sn-glycerol 3-phosphate  (cytosol)
   Genes: SA31_RS23205 or WP_000002900.1

152. diacylglycerol kinase (n-C18:0) (DAGK180), EC 2.7.1.107
   1,2-Diacyl-sn-glycerol (dioctadecanoyl, n-C18:0) + ATP => ADP + H+ + 1,2-dioctadecanoyl-sn-glycerol 3-phosphate  (cytosol)
   Genes: SA31_RS23205 or WP_000002900.1

153. diacylglycerol kinase (n-C18:1) (DAGK181), EC 2.7.1.107
   1,2-Diacyl-sn-glycerol (dioctadec-11-enoyl, n-C18:1) + ATP => ADP + H+ + 1,2-dioctadec-11-enoyl-sn-glycerol 3-phosphate  (cytosol)
   Genes: SA31_RS23205 or WP_000002900.1

154. Ethanolamine-Phosphate Cytidylyltransferase (EPCTX), EC 2.7.7.14
   (2-Aminoethyl)phosphonate + CTP + H+ => CMP-2-aminoethylphosphonate + Diphosphate  (cytosol)
   Genes: SA31_RS09855

155. Glycerophosphodiester Phosphodiesterase (Glycerophosphocholine) (GPDDA1), EC 3.1.4.2, 3.1.4.46
   sn-Glycero-3-phosphocholine + H2O => Choline + Glycerol 3-phosphate + H+  (cytosol)
   Genes: (WP_000073548.1 or WP_000858952.1 or SA31_RS14595) or SA31_RS16000

156. Choline dehydrogenase (NADP) (CHOLDH)
   Choline + NADP+ <=> betaine aldehyde + H+ + NADPH  (cytosol)
   Genes: SA31_RS18545 or WP_000864936.1 or SA31_RS26470 or WP_000152567.1 or SA31_RS17630

157. Phosphatidylcholine:Sterol O-Acyltransferase (HMR_0634), EC 2.3.1.43
   cholesterol + Phosphatidylcholine => lysophosphatidylcholine + cholesterol ester  (cytosol)
   Genes: SA31_RS16275 or WP_006712072.1

158. Lysolecithin 2,3-acylmutase (LPCHOL23AM)
   2-Acyl-Sn-Glycero-3-Phosphocholine <=> lysophosphatidylcholine  (cytosol)
   Genes: WP_000071169.1 or SA31_RS25065

159. anteisoheptadecanoyl-Diacylglycerol kinase (IAHDGK), EC 2.7.1.107
   1,2-Dianteisoheptadecanoyl-sn-glycerol + ATP => ADP + H+ + 1,2-dianteisoheptadecanoyl-sn-glycerol 3-phosphate (14-methyl-hexadecanoyl, anteiso-C17)  (cytosol)
   Genes: SA31_RS23205 or WP_000002900.1

160. anteisopentadecanoyl-Diacylglycerol kinase (IAPDGK), EC 2.7.1.107
   1,2-Dianteisopentadecanoyl-sn-glycerol + ATP => ADP + H+ + 1,2-dianteisopentadecanoyl-sn-glycerol 3-phosphate (12-methyl-tetradecanoyl, anteiso-C15)  (cytosol)
   Genes: WP_000002900.1 or SA31_RS23205

161. isoheptadecanoyl-Diacylglycerol kinase (IHDGK), EC 2.7.1.107
   1,2-Diisoheptadecanoyl-sn-glycerol + ATP => ADP + H+ + 1,2-diisoheptadecanoyl-sn-glycerol 3-phosphate (15-methyl-hexadecanoyl, iso-C17)  (cytosol)
   Genes: WP_000002900.1 or SA31_RS23205

162. isohexadecanoyl-Diacylglycerol kinase (IHXDGK), EC 2.7.1.107
   1,2-Diisohexadecanoyl-sn-glycerol + ATP => ADP + H+ + 1,2-diisohexadecanoyl-sn-glycerol 3-phosphate (14-methyl-pentadecanoyl, iso-C16)  (cytosol)
   Genes: WP_000002900.1 or SA31_RS23205

163. isopentadecanoyl-Diacylglycerol kinase (IPDGK), EC 2.7.1.107
   1,2-Diisopentadecanoyl-sn-glycerol + ATP => ADP + H+ + 1,2-diisopentadecanoyl-sn-glycerol 3-phosphate (13-methyl-tetradecanoyl, iso-C15)  (cytosol)
   Genes: SA31_RS23205 or WP_000002900.1

164. isotetradecanoyl-Diacylglycerol kinase (ITDGK), EC 2.7.1.107
   1,2-Diisotetradecanoyl-sn-glycerol + ATP => ADP + H+ + 1,2-diisotetradecanoyl-sn-glycerol 3-phosphate (12-methyl-tridecanoyl, iso-C14)  (cytosol)
   Genes: WP_000002900.1 or SA31_RS23205

165. Lysophospholipase L1 (2-acylglycerophosphoethanolamine, n-C12:0) (LPLIPAL1E120), EC 3.1.1.5
   1-Acyl-sn-glycero-3-phosphoethanolamine (n-C12:0) + H2O => laurate + sn-Glycero-3-phosphoethanolamine + H+  (cytosol)
   Genes: SA31_RS25475 or WP_000487685.1

166. Glycerophosphodiester phosphodiesterase (Glycerophosphoethanolamine) (GPDDA2), EC 3.1.4.46
   sn-Glycero-3-phosphoethanolamine + H2O => Ethanolamine + Glycerol 3-phosphate + H+  (cytosol)
   Genes: (SA31_RS14595 or WP_000858952.1 or WP_000073548.1) or SA31_RS16000

167. Lysophospholipase L1 (2-acylglycerophosphoethanolamine, n-C14:0) (LPLIPAL1E140), EC 3.1.1.5
   1-Acyl-sn-glycero-3-phosphoethanolamine (n-C14:0) + H2O => sn-Glycero-3-phosphoethanolamine + H+ + tetradecanoate (n-C14:0)  (cytosol)
   Genes: SA31_RS25475 or WP_000487685.1

168. Lysophospholipase L1 (2-acylglycerophosphoethanolamine, n-C14:1) (LPLIPAL1E141), EC 3.1.1.5
   1-Acyl-sn-glycero-3-phosphoethanolamine (n-C14:1) + H2O => sn-Glycero-3-phosphoethanolamine + H+ + tetradecenoate (n-C14:1)  (cytosol)
   Genes: WP_000487685.1 or SA31_RS25475

169. Lysophospholipase L1 (2-acylglycerophosphoethanolamine, n-C16:0) (LPLIPAL1E160), EC 3.1.1.5
   1-Acyl-sn-glycero-3-phosphoethanolamine (n-C16:0) + H2O => sn-Glycero-3-phosphoethanolamine + H+ + Hexadecanoate (n-C16:0)  (cytosol)
   Genes: SA31_RS25475 or WP_000487685.1

170. Lysophospholipase L1 (2-acylglycerophosphoethanolamine, n-C16:1) (LPLIPAL1E161), EC 3.1.1.5
   1-Acyl-sn-glycero-3-phosphoethanolamine (n-C16:1) + H2O => sn-Glycero-3-phosphoethanolamine + H+ + Hexadecenoate (n-C16:1)  (cytosol)
   Genes: SA31_RS25475 or WP_000487685.1

171. Lysophospholipase L1 (2-acylglycerophosphoethanolamine, n-C18:0) (LPLIPAL1E180), EC 3.1.1.5
   1-Acyl-sn-glycero-3-phosphoethanolamine (n-C18:0) + H2O => sn-Glycero-3-phosphoethanolamine + H+ + octadecanoate (n-C18:0)  (cytosol)
   Genes: SA31_RS25475 or WP_000487685.1

172. Lysophospholipase L1 (2-acylglycerophosphoethanolamine, n-C18:1) (LPLIPAL1E181), EC 3.1.1.5
   1-Acyl-sn-glycero-3-phosphoethanolamine (n-C18:1) + H2O => sn-Glycero-3-phosphoethanolamine + H+ + octadecenoate (n-C18:1)  (cytosol)
   Genes: SA31_RS25475 or WP_000487685.1

173. Lysophospholipase L1 (2-acylglycerophosphoglycerol, n-C12:0) (LPLIPAL1G120), EC 3.1.1.5
   1-Acyl-sn-glycero-3-phosphoglycerol (n-C12:0) + H2O => laurate + Glycerophosphoglycerol + H+  (cytosol)
   Genes: SA31_RS25475 or WP_000487685.1

174. Glycerophosphodiester phosphodiesterase (Glycerophosphoglycerol) (GPDDA4), EC 3.1.4.46
   Glycerophosphoglycerol + H2O => Glycerol 3-phosphate + Glycerol + H+  (cytosol)
   Genes: (WP_000858952.1 or WP_000073548.1 or SA31_RS14595) or SA31_RS16000

175. Lysophospholipase L1 (2-acylglycerophosphoglycerol, n-C14:0) (LPLIPAL1G140), EC 3.1.1.5
   1-Acyl-sn-glycero-3-phosphoglycerol (n-C14:0) + H2O => Glycerophosphoglycerol + H+ + tetradecanoate (n-C14:0)  (cytosol)
   Genes: SA31_RS25475 or WP_000487685.1

176. Lysophospholipase L1 (2-acylglycerophosphoglycerol, n-C14:1) (LPLIPAL1G141), EC 3.1.1.5
   1-Acyl-sn-glycero-3-phosphoglycerol (n-C14:1) + H2O => Glycerophosphoglycerol + H+ + tetradecenoate (n-C14:1)  (cytosol)
   Genes: SA31_RS25475 or WP_000487685.1

177. Lysophospholipase L1 (2-acylglycerophosphoglycerol, n-C16:0) (LPLIPAL1G160), EC 3.1.1.5
   1-Acyl-sn-glycero-3-phosphoglycerol (n-C16:0) + H2O => Glycerophosphoglycerol + H+ + Hexadecanoate (n-C16:0)  (cytosol)
   Genes: SA31_RS25475 or WP_000487685.1

178. Lysophospholipase L1 (2-acylglycerophosphoglycerol, n-C16:1) (LPLIPAL1G161), EC 3.1.1.5
   1-Acyl-sn-glycero-3-phosphoglycerol (n-C16:1) + H2O => Glycerophosphoglycerol + H+ + Hexadecenoate (n-C16:1)  (cytosol)
   Genes: WP_000487685.1 or SA31_RS25475

179. Lysophospholipase L1 (2-acylglycerophosphoglycerol, n-C18:0) (LPLIPAL1G180), EC 3.1.1.5
   1-Acyl-sn-glycero-3-phosphoglycerol (n-C18:0) + H2O => Glycerophosphoglycerol + H+ + octadecanoate (n-C18:0)  (cytosol)
   Genes: SA31_RS25475 or WP_000487685.1

180. Lysophospholipase L1 (2-acylglycerophosphoglycerol, n-C18:1) (LPLIPAL1G181), EC 3.1.1.5
   1-Acyl-sn-glycero-3-phosphoglycerol (n-C18:1) + H2O => Glycerophosphoglycerol + H+ + octadecenoate (n-C18:1)  (cytosol)
   Genes: WP_000487685.1 or SA31_RS25475

181. Lysophospholipase L2 (2-acylglycerophosphotidate, n-C12:0) (LPLIPAL2A120), EC 3.1.1.5
   2-dodecanoyl-sn-glycerol 3-phosphate + H2O => laurate + Glycerol 3-phosphate + 2 H+  (cytosol)
   Genes: SA31_RS25475 or WP_000487685.1

182. Lysophospholipase L2 (2-acylglycerophosphotidate, n-C14:0) (LPLIPAL2A140), EC 3.1.1.5
   2-tetradecanoyl-sn-glycerol 3-phosphate + H2O => Glycerol 3-phosphate + 2 H+ + tetradecanoate (n-C14:0)  (cytosol)
   Genes: SA31_RS25475 or WP_000487685.1

183. Lysophospholipase L2 (2-acylglycerophosphotidate, n-C14:1) (LPLIPAL2A141), EC 3.1.1.5
   2-tetradec-7-enoyl-sn-glycerol 3-phosphate + H2O => Glycerol 3-phosphate + 2 H+ + tetradecenoate (n-C14:1)  (cytosol)
   Genes: WP_000487685.1 or SA31_RS25475

184. Lysophospholipase L2 (2-acylglycerophosphotidate, n-C16:0) (LPLIPAL2A160), EC 3.1.1.5
   2-hexadecanoyl-sn-glycerol 3-phosphate + H2O => Glycerol 3-phosphate + 2 H+ + Hexadecanoate (n-C16:0)  (cytosol)
   Genes: WP_000487685.1 or SA31_RS25475

185. Lysophospholipase L2 (2-acylglycerophosphotidate, n-C16:1) (LPLIPAL2A161), EC 3.1.1.5
   2-hexadec-9-enoyl-sn-glycerol 3-phosphate + H2O => Glycerol 3-phosphate + 2 H+ + Hexadecenoate (n-C16:1)  (cytosol)
   Genes: WP_000487685.1 or SA31_RS25475

186. Lysophospholipase L2 (2-acylglycerophosphotidate, n-C18:0) (LPLIPAL2A180), EC 3.1.1.5
   2-octadecanoyl-sn-glycerol 3-phosphate + H2O => Glycerol 3-phosphate + 2 H+ + octadecanoate (n-C18:0)  (cytosol)
   Genes: SA31_RS25475 or WP_000487685.1

187. Lysophospholipase L2 (2-acylglycerophosphotidate, n-C18:1) (LPLIPAL2A181), EC 3.1.1.5
   2-octadec-11-enoyl-sn-glycerol 3-phosphate + H2O => Glycerol 3-phosphate + 2 H+ + octadecenoate (n-C18:1)  (cytosol)
   Genes: SA31_RS25475 or WP_000487685.1

188. Lysophospholipase L2 (2-acylglycerophosphoethanolamine, n-C12:0) (LPLIPAL2E120), EC 3.1.1.5
   2-Acyl-sn-glycero-3-phosphoethanolamine (n-C12:0) + H2O => laurate + sn-Glycero-3-phosphoethanolamine + H+  (cytosol)
   Genes: WP_000487685.1 or SA31_RS25475

189. Lysophospholipase L2 (2-acylglycerophosphoethanolamine, n-C14:0) (LPLIPAL2E140), EC 3.1.1.5
   2-Acyl-sn-glycero-3-phosphoethanolamine (n-C14:0) + H2O => sn-Glycero-3-phosphoethanolamine + H+ + tetradecanoate (n-C14:0)  (cytosol)
   Genes: SA31_RS25475 or WP_000487685.1

190. Lysophospholipase L2 (2-acylglycerophosphoethanolamine, n-C14:1) (LPLIPAL2E141), EC 3.1.1.5
   2-Acyl-sn-glycero-3-phosphoethanolamine (n-C14:1) + H2O => sn-Glycero-3-phosphoethanolamine + H+ + tetradecenoate (n-C14:1)  (cytosol)
   Genes: SA31_RS25475 or WP_000487685.1

191. Lysophospholipase L2 (2-acylglycerophosphoethanolamine, n-C16:0) (LPLIPAL2E160), EC 3.1.1.5
   2-Acyl-sn-glycero-3-phosphoethanolamine (n-C16:0) + H2O => sn-Glycero-3-phosphoethanolamine + H+ + Hexadecanoate (n-C16:0)  (cytosol)
   Genes: SA31_RS25475 or WP_000487685.1

192. Lysophospholipase L2 (2-acylglycerophosphoethanolamine, n-C16:1) (LPLIPAL2E161), EC 3.1.1.5
   2-Acyl-sn-glycero-3-phosphoethanolamine (n-C16:1) + H2O => sn-Glycero-3-phosphoethanolamine + H+ + Hexadecenoate (n-C16:1)  (cytosol)
   Genes: SA31_RS25475 or WP_000487685.1

193. Lysophospholipase L2 (2-acylglycerophosphoethanolamine, n-C18:0) (LPLIPAL2E180), EC 3.1.1.5
   2-Acyl-sn-glycero-3-phosphoethanolamine (n-C18:0) + H2O => sn-Glycero-3-phosphoethanolamine + H+ + octadecanoate (n-C18:0)  (cytosol)
   Genes: WP_000487685.1 or SA31_RS25475

194. Lysophospholipase L2 (2-acylglycerophosphoethanolamine, n-C18:1) (LPLIPAL2E181), EC 3.1.1.5
   2-Acyl-sn-glycero-3-phosphoethanolamine (n-C18:1) + H2O => sn-Glycero-3-phosphoethanolamine + H+ + octadecenoate (n-C18:1)  (cytosol)
   Genes: WP_000487685.1 or SA31_RS25475

195. Lysophospholipase L2 (2-acylglycerophosphoglycerol, n-C12:0) (LPLIPAL2G120), EC 3.1.1.5
   2-Acyl-sn-glycero-3-phosphoglycerol (n-C12:0) + H2O => laurate + Glycerophosphoglycerol + H+  (cytosol)
   Genes: WP_000487685.1 or SA31_RS25475

196. Lysophospholipase L2 (2-acylglycerophosphoglycerol, n-C14:0) (LPLIPAL2G140), EC 3.1.1.5
   2-Acyl-sn-glycero-3-phosphoglycerol (n-C14:0) + H2O => Glycerophosphoglycerol + H+ + tetradecanoate (n-C14:0)  (cytosol)
   Genes: SA31_RS25475 or WP_000487685.1

197. Lysophospholipase L2 (2-acylglycerophosphoglycerol, n-C14:1) (LPLIPAL2G141), EC 3.1.1.5
   2-Acyl-sn-glycero-3-phosphoglycerol (n-C14:1) + H2O => Glycerophosphoglycerol + H+ + tetradecenoate (n-C14:1)  (cytosol)
   Genes: WP_000487685.1 or SA31_RS25475

198. Lysophospholipase L2 (2-acylglycerophosphoglycerol, n-C16:0) (LPLIPAL2G160), EC 3.1.1.5
   2-Acyl-sn-glycero-3-phosphoglycerol (n-C16:0) + H2O => Glycerophosphoglycerol + H+ + Hexadecanoate (n-C16:0)  (cytosol)
   Genes: WP_000487685.1 or SA31_RS25475

199. Lysophospholipase L2 (2-acylglycerophosphoglycerol, n-C16:1) (LPLIPAL2G161), EC 3.1.1.5
   2-Acyl-sn-glycero-3-phosphoglycerol (n-C16:1) + H2O => Glycerophosphoglycerol + H+ + Hexadecenoate (n-C16:1)  (cytosol)
   Genes: SA31_RS25475 or WP_000487685.1

200. Lysophospholipase L2 (2-acylglycerophosphoglycerol, n-C18:0) (LPLIPAL2G180), EC 3.1.1.5
   2-Acyl-sn-glycero-3-phosphoglycerol (n-C18:0) + H2O => Glycerophosphoglycerol + H+ + octadecanoate (n-C18:0)  (cytosol)
   Genes: SA31_RS25475 or WP_000487685.1

201. Lysophospholipase L2 (2-acylglycerophosphoglycerol, n-C18:1) (LPLIPAL2G181), EC 3.1.1.5
   2-Acyl-sn-glycero-3-phosphoglycerol (n-C18:1) + H2O => Glycerophosphoglycerol + H+ + octadecenoate (n-C18:1)  (cytosol)
   Genes: SA31_RS25475 or WP_000487685.1

202. Serine-phosphoethanolamine ethanolaminephosphohydrolase (SERPEAPH)
   H2O + Serine phosphoethanolamine <=> O-phosphonatoethanaminium(1-) + H+ + L-serine  (cytosol)
   Genes: SA31_RS09660

203. Phosphoethanolamine Cytidyltransferase (PETHCT), EC 2.7.7.14
   CTP + O-phosphonatoethanaminium(1-) + H+ => CDP-ethanolamine(1-) + Diphosphate  (cytosol)
   Genes: SA31_RS09855

204. Alkyl Acylglycerol Phosphoethanolamine Transferase (AGLPET)
   1-alkyl 2-acylglycerol + CDP-ethanolamine(1-) + H+ => 1-alkyl 2-acylglycerol 3-phosphoethanolamine + CMP + H2O  (cytosol)
   Genes: SA31_RS11690 or WP_000964138.1

205. S-Adenosyl-L-Methionine:Ethanolamine-Phosphate N-Methyltransferase (r0480), EC 2.1.1.103
   S-Adenosyl-L-methionine + O-phosphonatoethanaminium(1-) <=> N-methylethanolaminium phosphate(1-) + S-Adenosyl-L-homocysteine + H+  (cytosol)
   Genes: WP_000138962.1

206. CTP:N-methylethanolamine-phosphate cytidylyltransferase (MEAPCT)
   N-methylethanolaminium phosphate(1-) + CTP + H+ <=> CDP-N-methylethanolamine + Diphosphate  (cytosol)
   Genes: WP_000741640.1 or SA31_RS08380